LF_bin_28_pep (JianfengLiu1/Biohydrogen_GEMs_iMeta): NAD Metabolism
Organism: an organism or community that the file does not name
4 reactions and 2 genes.
The model file names no subsystems; reactions are grouped by the subsystem or pathway that their identifiers have in BiGG, VMH, KEGG or MetaCyc, so a group may be only a fragment of its pathway.

1. Nicotinamide ribonucleotide phosphohydrolase (NMNHYD), EC 3.1.3.-, 3.1.3.5
   H2O + NMN -> Phosphate + N Ribosylnicotinamide  (cytosol)
   Genes: LF_bin_28_GM000105
   Rhea 30815, 30816; KEGG R02323; MetaNetX MNXR101970

2. Purine nucleoside phosphorylase (PNP), EC 2.4.2.1
   Phosphate + N Ribosylnicotinamide <-> H+ + Nicotinamide + Alpha-D-Ribose 1-phosphate  (cytosol)
   Genes: LF_bin_28_GM000682
   KEGG R02294; MetaNetX MNXR103048

3. Nucleotide phosphatase (NP1), EC 2.4.2.1
   H+ + Nicotinate + Alpha-D-Ribose 1-phosphate -> Nicotinate D-ribonucleoside + Phosphate  (cytosol)
   Genes: LF_bin_28_GM000682
   KEGG R02295; MetaNetX MNXR102011

4. 5'-nucleotidase (NT5C), EC 3.1.3.-, 3.1.3.5
   H2O + Nicotinate D-ribonucleotide -> Nicotinate D-ribonucleoside + Phosphate  (cytosol)
   Genes: LF_bin_28_GM000105
   Rhea 30935, 30936; KEGG R03346; MetaNetX MNXR102027

Genes: LF_bin_28_GM000105, LF_bin_28_GM000682